Terpenoid backbone biosynthesis in Chlamydia trachomatis F/SW5
Subsystem of Path2Models BMID000000142664, a genome-scale metabolic model of Chlamydia trachomatis F/SW5. It holds 15 reactions and 18 genes.
The model assigns no subsystems; reactions are grouped by the KEGG pathway of their KEGG reaction, so a group may be only a fragment of its pathway. Arrows are two-way because the pipeline did not curate directions.

1. 1-Deoxy-D-xylulose-5-phosphate pyruvate-lyase (carboxylating) (MNXR1819_i), EC 2.2.1.7
   H(+) + pyruvate + D-glyceraldehyde 3-phosphate ⇌ CO(2) + 1-deoxy-D-xylulose 5-phosphate(2-)  (intracellular)
   Genes: FSW5_3351 or MetaCyc_GJU4_350_MONOMER

2. 1-Deoxy-D-xylulose-5-phosphate isomeroreductase (MNXR1818_i), EC 1.1.1.267
   H(+) + NADPH + 1-deoxy-D-xylulose 5-phosphate(2-) ⇌ 2-C-methyl-D-erythritol 4-phosphate(2-) + NADP(+)  (intracellular)
   Genes: FSW5_0721 or MetaCyc_GJU4_75_MONOMER

3. CTP: 2-C-Methyl-D-erythritol 4-phosphate cytidylyltransferase (MNXR3483_i), EC 2.7.7.60
   H(+) + diphosphate(3-) + 4-CDP-2-C-methyl-D-erythritol(2-) ⇌ H(+) + 2-C-methyl-D-erythritol 4-phosphate(2-) + CTP(3-)  (intracellular)
   Genes: FSW5_4711 or MetaCyc_GJU4_490_MONOMER

4. dimethyallyl diphosphate:NADP+ oxidoreductase (MNXR57608_i), EC 1.17.1.2
   Dimethylallyl diphosphate + H2O + NADP(+) ⇌ H(+) + NADPH + 1-hydroxy-2-methyl-2-(E)-butenyl 4-diphosphate  (intracellular)
   Genes: FSW5_8751 or MetaCyc_GJU4_916_MONOMER

5. (E)-4-hydroxy-3-methylbut-2-en-1-yl-diphosphate:oxidized ferredoxin oxidoreductase (hydrating) (MNXR57061_i), EC 1.17.7.1
   H(+) + 2-C-methyl-D-erythritol 2,4-cyclic diphosphate(2-) + 2 reduced ferredoxin ⇌ 2 oxidized ferredoxin + H2O + 1-hydroxy-2-methyl-2-(E)-butenyl 4-diphosphate  (intracellular)
   Genes: FSW5_0581 or MetaCyc_GJU4_60_MONOMER

6. R08210 (MNXR55241_i), EC 1.17.1.2
   Dimethylallyl diphosphate + H2O + NAD(+) ⇌ H(+) + NADH(2-) + 1-hydroxy-2-methyl-2-(E)-butenyl 4-diphosphate  (intracellular)
   Genes: FSW5_8751

7. isopentenyl-diphosphate:NAD(P)+ oxidoreductase (MNXR57060_i), EC 1.17.1.2
   H2O + NADP(+) + Isopentenyl diphosphate ⇌ H(+) + NADPH + 1-hydroxy-2-methyl-2-(E)-butenyl 4-diphosphate  (intracellular)
   Genes: FSW5_8751 or MetaCyc_GJU4_916_MONOMER

8. isopentenyl-diphosphate:NAD+ oxidoreductase (MNXR55660_i), EC 1.17.1.2
   H2O + NAD(+) + Isopentenyl diphosphate ⇌ H(+) + NADH(2-) + 1-hydroxy-2-methyl-2-(E)-butenyl 4-diphosphate  (intracellular)
   Genes: FSW5_8751

9. ATP:4-(Cytidine 5'-diphospho)-2-C-methyl-D-erythritol 2-phosphotransferase (MNXR1102_i), EC 2.7.1.148
   H(+) + 4-CDP-2-C-methyl-D-erythritol 2-phosphate + ADP ⇌ 4-CDP-2-C-methyl-D-erythritol(2-) + ATP  (intracellular)
   Genes: FSW5_8171 or MetaCyc_GJU4_855_MONOMER

10. 2-Phospho-4-(cytidine 5'-diphospho)-2-C-methyl-D-erythritol CMP-lyase (cyclizing) (MNXR3474_i), EC 4.6.1.12
   4-CDP-2-C-methyl-D-erythritol 2-phosphate ⇌ 2-C-methyl-D-erythritol 2,4-cyclic diphosphate(2-) + CMP  (intracellular)
   Genes: FSW5_4421 or MetaCyc_GJU4_460_MONOMER

11. Isopentenyl-diphosphate delta3-delta2-isomerase (MNXR55657_i), EC 5.3.3.2
   Dimethylallyl diphosphate ⇌ Isopentenyl diphosphate  (intracellular)

12. GPPSYN-RXN (MNXR55238_i), EC 2.5.1.1, 2.5.1.10, 2.5.1.29
   Dimethylallyl diphosphate + Isopentenyl diphosphate ⇌ Geranyl diphosphate + diphosphate(3-)  (intracellular)
   Genes: FSW5_6391 or MetaCyc_GJU4_661_MONOMER

13. Geranyl-diphosphate:isopentenyl-diphosphate geranyltrans-transferase (MNXR55607_i), EC 2.5.1.1, 2.5.1.10, 2.5.1.29
   Geranyl diphosphate + Isopentenyl diphosphate ⇌ diphosphate(3-) + Farnesyl diphosphate  (intracellular)
   Genes: FSW5_6391

14. (2E,6E)-farnesyl-diphosphate:isopentenyl-diphosphate cistransferase (adding 8 isopentenyl units) (MNXR55990_i), EC 2.5.1.31
   Farnesyl diphosphate + 8 Isopentenyl diphosphate ⇌ 8 diphosphate(3-) + Undecaprenyl diphosphate  (intracellular)
   Genes: FSW5_4591 or MetaCyc_GJU4_477_MONOMER

15. trans,trans-Farnesyl-diphosphate:isopentenyl-diphosphate farnesyltranstransferase (MNXR55435_i), EC 2.5.1.29
   Farnesyl diphosphate + Isopentenyl diphosphate ⇌ diphosphate(3-) + Geranylgeranyl diphosphate  (intracellular)
   Genes: FSW5_6391

Genes: FSW5_3351, MetaCyc_GJU4_350_MONOMER, FSW5_0721, MetaCyc_GJU4_75_MONOMER, FSW5_4711, MetaCyc_GJU4_490_MONOMER, FSW5_8171, MetaCyc_GJU4_855_MONOMER, FSW5_4421, MetaCyc_GJU4_460_MONOMER, FSW5_0581, MetaCyc_GJU4_60_MONOMER, FSW5_8751, MetaCyc_GJU4_916_MONOMER, FSW5_6391, MetaCyc_GJU4_661_MONOMER, FSW5_4591, MetaCyc_GJU4_477_MONOMER